Steroid biosynthesis in Lactobacillus hominis DSM 23910 = CRBIP 24.179
Subsystem of Lactobacillus hominis DSM 23910 = CRBIP 24.179 (Tjmoutinho/Lactobacillus), a genome-scale metabolic model of Lactobacillus hominis DSM 23910 = CRBIP 24.179. It holds 4 reactions and 1 gene.
The model file names no subsystems; reactions are grouped by the subsystem or pathway that their identifiers have in BiGG, VMH, KEGG or MetaCyc, so a group may be only a fragment of its pathway.

reaction | equation | compartment | EC | gene rule | PMID
rxn07312_c: rxn07312 | S-Adenosyl-L-methionine + Cycloartenol ⇌ S-Adenosyl-homocysteine + H+ + 24-Methylenecycloartanol | cytosol | 2.1.1.41 | 1423758_._3_._peg_._183 | -
rxn03063_c: S-Adenosyl-L-methionine:zymosterol C-methyltransferase | S-Adenosyl-L-methionine + Zymosterol ⇌ S-Adenosyl-homocysteine + H+ + Fecosterol | cytosol | 2.1.1.41 | 1423758_._3_._peg_._183 | -
rxn02290_c: (S)-2,3-Epoxysqualene mutase (cyclizing, lanosterol-forming) | Lanosterol → Squalene 2,3-oxide | cytosol | 5.4.99.7 | - | -
rxn02063_c: squalene,NADPH:oxygen oxidoreductase (2,3-epoxidizing) | H2O + NADP + Squalene 2,3-oxide → NADPH + O2 + H+ + Supraene | cytosol | 1.14.13.132, 1.14.99.7 | - | -